iJO1366_curated (dandanvidi/catalytic-rates): Valine, Leucine, and Isoleucine Metabolism
Organism: Escherichia coli str. K-12 substr. MG1655
16 reactions and 15 genes.

1. dihydroxy-acid dehydratase (2,3-dihydroxy-3-methylbutanoate) (DHAD1), EC 4.2.1.9
   (R)-2,3-Dihydroxy-3-methylbutanoate → 3-Methyl-2-oxobutanoate + H2O  (cytoplasm)
   Genes: ilvD

2. 2-isopropylmalate synthase (IPPS), EC 4.1.3.12
   3-Methyl-2-oxobutanoate + Acetyl-CoA + H2O → 3-Carboxy-3-hydroxy-4-methylpentanoate + CoA + H+  (cytoplasm)
   Genes: leuA

3. 2-isopropylmalate hydratase (IPPMIb), EC 4.2.1.33
   2-Isopropylmaleate + H2O ⇌ 3-Carboxy-3-hydroxy-4-methylpentanoate  (cytoplasm)
   Genes: leuD and leuC

4. valine transaminase (VALTA), EC 2.6.1.42
   2-Oxoglutarate + L-Valine ⇌ 3-Methyl-2-oxobutanoate + L-Glutamate  (cytoplasm)
   Genes: ilvE

5. Valine-pyruvate aminotransferase (VPAMTr), EC 2.6.1.66
   3-Methyl-2-oxobutanoate + L-Alanine ⇌ Pyruvate + L-Valine  (cytoplasm)
   Genes: avtA

6. 2-aceto-2-hydroxybutanoate synthase (ACHBS), EC 2.2.1.6
   2-Oxobutanoate + H+ + Pyruvate → (S)-2-Aceto-2-hydroxybutanoate + CO2  (cytoplasm)
   Genes: (ilvN and ilvB) or (ilvI and ilvH)

7. ketol-acid reductoisomerase (2-Acetolactate) (KARA2), EC 1.1.1.86
   (S)-2-Aceto-2-hydroxybutanoate + H+ + NADPH ⇌ (R)-2,3-Dihydroxy-3-methylpentanoate + NADP+  (cytoplasm)
   Genes: ilvC

8. Dihydroxy-acid dehydratase (2,3-dihydroxy-3-methylpentanoate) (DHAD2), EC 4.2.1.9
   (R)-2,3-Dihydroxy-3-methylpentanoate → (S)-3-Methyl-2-oxopentanoate + H2O  (cytoplasm)
   Genes: ilvD

9. isoleucine transaminase (ILETA), EC 2.6.1.42
   2-Oxoglutarate + L-Isoleucine ⇌ (S)-3-Methyl-2-oxopentanoate + L-Glutamate  (cytoplasm)
   Genes: ilvE

10. leucine transaminase (irreversible) (LEUTAi), EC 2.6.1.42
   4-Methyl-2-oxopentanoate + L-Glutamate → 2-Oxoglutarate + L-Leucine  (cytoplasm)
   Genes: ilvE or tyrB

11. acetolactate synthase (ACLS), EC 4.1.3.18
   H+ + 2 Pyruvate → (S)-2-Acetolactate + CO2  (cytoplasm)
   Genes: (ilvN and ilvB) or (ilvI and ilvH)

12. ketol-acid reductoisomerase (2,3-dihydroxy-3-methylbutanoate) (KARA1), EC 1.1.1.86
   (R)-2,3-Dihydroxy-3-methylbutanoate + NADP+ ⇌ (S)-2-Acetolactate + H+ + NADPH  (cytoplasm)
   Genes: ilvC

13. 3-isopropylmalate dehydrogenase (IPMD), EC 1.1.1.85
   3-Carboxy-2-hydroxy-4-methylpentanoate + NAD+ → 3-Carboxy-4-methyl-2-oxopentanoate + H+ + NADH  (cytoplasm)
   Genes: leuB

14. 2-Oxo-4-methyl-3-carboxypentanoate decarboxylation (OMCDC), EC 1.1.1.85
   3-Carboxy-4-methyl-2-oxopentanoate + H+ → 4-Methyl-2-oxopentanoate + CO2  (cytoplasm)
   Genes: none (spontaneous)

15. 3-isopropylmalate dehydratase (IPPMIa), EC 4.2.1.33
   3-Carboxy-2-hydroxy-4-methylpentanoate ⇌ 2-Isopropylmaleate + H2O  (cytoplasm)
   Genes: leuD and leuC

16. L-threonine deaminase (THRD_L), EC 4.3.1.19
   L-Threonine → 2-Oxobutanoate + Ammonium  (cytoplasm)
   Genes: tdcB or ilvA

Genes: ilvN, ilvB, ilvI, ilvH, ilvD, ilvE, leuB, leuD, leuC, leuA, ilvC, tyrB, tdcB, ilvA, avtA